EMBL GEMs Dehalobacterium formicoaceticum DMC: Cofactor and Prosthetic Group Biosynthesis
Organism: Dehalobacterium formicoaceticum DMC
115 reactions and 86 genes.
The model file names no subsystems; reactions are grouped by the subsystem or pathway that their identifiers have in BiGG, VMH, KEGG or MetaCyc, so a group may be only a fragment of its pathway.

- Chorismate + L-Glutamine → 4-amino-4-deoxychorismate + L-Glutamate in the cytosol. 4-amino-4-deoxychorismate synthase (EC 2.6.1.85), encoded by WP_089610889.1 and WP_089610891.1.
- 4-amino-4-deoxychorismate → 4-Aminobenzoate + H+ + Pyruvate in the cytosol. 4-aminobenzoate synthase (EC 4.1.3.38), encoded by WP_089611431.1 or WP_089612615.1.
- 4-Aminobenzoate + 6-hydroxymethyl-dihydropterin pyrophosphate → Dihydropteroate + Diphosphate in the cytosol. Dihydropteroate synthase (EC 2.5.1.15), encoded by WP_089609417.1.
- ATP + Dihydropteroate + L-Glutamate → ADP + 7,8-Dihydrofolate + H+ + Phosphate in the cytosol. Dihydrofolate synthase (EC 6.3.2.17), encoded by WP_089608700.1.
- 7,8-Dihydrofolate + H+ + NADPH ⇌ NADP+ + 5,6,7,8-Tetrahydrofolate in the cytosol. Dihydrofolate reductase (EC 1.5.1.3), encoded by WP_089610911.1.
- Glyceraldehyde 3-phosphate + H+ + Pyruvate → CO2 + 1-deoxy-D-xylulose 5-phosphate in the cytosol. 1-deoxy-D-xylulose 5-phosphate synthase (EC 2.2.1.7), encoded by WP_089611064.1.
- 1-deoxy-D-xylulose 5-phosphate + H+ + NADPH → 2-C-methyl-D-erythritol 4-phosphate + NADP+ in the cytosol. 1-deoxy-D-xylulose reductoisomerase (EC 1.1.1.267), encoded by WP_089610244.1.
- 2-C-methyl-D-erythritol 4-phosphate + CTP + H+ → 4-(cytidine 5'-diphospho)-2-C-methyl-D-erythritol + Diphosphate in the cytosol. 2-C-methyl-D-erythritol 4-phosphate cytidylyltransferase (EC 2.7.7.60), encoded by WP_089612514.1.
- 4-(cytidine 5'-diphospho)-2-C-methyl-D-erythritol + ATP → 2-phospho-4-(cytidine 5'-diphospho)-2-C-methyl-D-erythritol + ADP + H+ in the cytosol. 4-(cytidine 5'-diphospho)-2-C-methyl-D-erythritol kinase (EC 2.7.1.148), encoded by WP_089609368.1.
- 2-phospho-4-(cytidine 5'-diphospho)-2-C-methyl-D-erythritol → 2-C-methyl-D-erythritol 2,4-cyclodiphosphate + CMP in the cytosol. 2-C-methyl-D-erythritol 2,4-cyclodiphosphate synthase (EC 4.6.1.12), encoded by WP_089609446.1.
- 2-C-methyl-D-erythritol 2,4-cyclodiphosphate + NADH → 1-hydroxy-2-methyl-2-(E)-butenyl 4-diphosphate + H2O + NAD+ in the cytosol. 2C-methyl-D-erythritol 2,4 cyclodiphosphate dehydratase, encoded by WP_089608540.1 or WP_089610248.1.
- H+ + 1-hydroxy-2-methyl-2-(E)-butenyl 4-diphosphate + NADH → Dimethylallyl diphosphate + H2O + NAD+ in the cytosol. 1-hydroxy-2-methyl-2-(E)-butenyl 4-diphosphate reductase (dmpp) (EC 1.17.1.2), encoded by WP_089612627.1.
- Dimethylallyl diphosphate + Isopentenyl diphosphate → Geranyl diphosphate + Diphosphate in the cytosol. Dimethylallyltranstransferase (EC 2.5.1.1), encoded by WP_089609260.1 or WP_089611060.1.
- Geranyl diphosphate + Isopentenyl diphosphate → Farnesyl diphosphate + Diphosphate in the cytosol. Geranyltranstransferase (EC 2.5.1.10), encoded by WP_089609260.1 or WP_089611060.1.
- Farnesyl diphosphate + 5 Isopentenyl diphosphate → All-trans-Octaprenyl diphosphate + 5 Diphosphate in the cytosol. Octaprenyl pyrophosphate synthase (EC 2.5.1.90), encoded by WP_089609260.1.
- 1,4-Dihydroxy-2-naphthoate + All-trans-Octaprenyl diphosphate → 2-Demethylmenaquinone 8 + CO2 + H+ + Diphosphate in the cytosol. 1,4-dihydroxy-2-naphthoate octaprenyltransferase, encoded by WP_089609873.1.
- 2-Demethylmenaquinone 8 + S-Adenosyl-L-methionine → S-Adenosyl-L-homocysteine + H+ + Menaquinone 8 in the cytosol. S-adenosylmethione:2-demethylmenaquinone methyltransferase, encoded by WP_089610993.1.
- 1,4-Dihydroxy-2-naphthoate + H+ + All-trans-Octaprenyl diphosphate → 2-Demethylmenaquinol 8 + CO2 + Diphosphate in the cytosol. 1,4-dihydroxy-2-naphthoate octaprenyltransferase (EC 2.5.1.74), encoded by WP_089609873.1.
- 2-Demethylmenaquinol 8 + S-Adenosyl-L-methionine → S-Adenosyl-L-homocysteine + H+ + Menaquinol 8 in the cytosol. S-adenosylmethione:2-demthylmenaquinole methyltransferase (menaquinone 8) (EC 2.1.1.163), encoded by WP_089610993.1 or WP_089612375.1.
- Farnesyl diphosphate + 8 Isopentenyl diphosphate → 8 Diphosphate + Undecaprenyl diphosphate in the cytosol. Undecaprenyl diphosphate synthase (EC 2.5.1, 2.5.1.31, 2.5.1.), encoded by WP_089610240.1.
- H+ + 1-hydroxy-2-methyl-2-(E)-butenyl 4-diphosphate + NADH → H2O + Isopentenyl diphosphate + NAD+ in the cytosol. 1-hydroxy-2-methyl-2-(E)-butenyl 4-diphosphate reductase (ipdp) (EC 1.17.1.2), encoded by WP_089612627.1.
- 1-deoxy-D-xylulose 5-phosphate + NAD+ + O-Phospho-4-hydroxy-L-threonine → CO2 + H+ + 2 H2O + NADH + Pyridoxine 5'-phosphate + Phosphate in the cytosol. Pyridoxine 5'-phosphate synthase, no gene assigned.
- O2 + Pyridoxine 5'-phosphate → Hydrogen peroxide + Pyridoxal 5'-phosphate in the cytosol. Pyridoxine 5'-phosphate oxidase (EC 1.4.3.5), encoded by WP_089608737.1.
- L-Alanine + Pyridoxal 5'-phosphate → Pyridoxamine 5'-phosphate + Pyruvate in the cytosol. Alanine transaminase, no gene assigned.
- H2O + O2 + Pyridoxamine 5'-phosphate → Hydrogen peroxide + Ammonium + Pyridoxal 5'-phosphate in the cytosol. Pyridoxamine 5'-phosphate oxidase (EC 1.4.3.5), encoded by WP_089608737.1.
- H2O + Pyridoxal 5'-phosphate → Phosphate + Pyridoxal in the cytosol. Pyridoxal 5-phosphate phosphatase (EC 3.1.3.74), encoded by WP_089609360.1.
- ATP + Pyridoxal → ADP + H+ + Pyridoxal 5'-phosphate in the cytosol. Pyridoxal kinase (EC 2.7.1.35), no gene assigned.
- H2O + Pyridoxine 5'-phosphate → Phosphate + Pyridoxine in the cytosol. Pyridoxine 5-phosphate phosphatase (EC 3.1.3.74), encoded by WP_089609360.1.
- ATP + L-Cysteine + 1-deoxy-D-xylulose 5-phosphate + L-Tyrosine → 4-Methyl-5-(2-phosphoethyl)-thiazole + L-Alanine + AMP + CO2 + H+ + H2O + Diphosphate + 4-Hydroxy-benzyl alcohol in the cytosol. Thiazole phosphate synthesis, encoded by WP_089608818.1 and WP_089609809.1.
- 2-Methyl-4-amino-5-hydroxymethylpyrimidine diphosphate + 4-Methyl-5-(2-phosphoethyl)-thiazole + H+ → Diphosphate + Thiamin monophosphate in the cytosol. Thiamine-phosphate diphosphorylase (EC 2.5.1.3), encoded by WP_089612125.1.
- ATP + Thiamin monophosphate → ADP + Thiamine diphosphate in the cytosol. Thiamine-phosphate kinase (EC 2.7.4.16), no gene assigned.
- 2 H2O + Thiamine diphosphate → H+ + 2 Phosphate + Thiamin in the cytosol. Acidphosphatase (EC 3.1.3.2), no gene assigned.
- ATP + Thiamin → ADP + H+ + Thiamin monophosphate in the cytosol. Thiamine kinase (EC 2.7.1.89), encoded by WP_089608926.1.
- ATP + L-Glutamate + TRNA (Glu) → AMP + L-Glutamyl-tRNA(Glu) + Diphosphate in the cytosol. Glutamyl-tRNA synthetase (EC 6.1.1.24), encoded by WP_089609646.1.
- L-Glutamyl-tRNA(Glu) + H+ + NADPH → L-Glutamate 1-semialdehyde + NADP+ + TRNA (Glu) in the cytosol. Glutamyl-tRNA reductase (EC 1.2.1.70), encoded by WP_089612359.1.
- L-Glutamate 1-semialdehyde ⇌ 5-Amino-4-oxopentanoate in the cytosol. Glutamate-1-semialdehyde aminotransferase (EC 5.4.3.8), encoded by WP_089611973.1.
- 2 5-Amino-4-oxopentanoate → H+ + 2 H2O + Porphobilinogen in the cytosol. Porphobilinogen synthase (EC 4.2.1.24), encoded by WP_089611975.1.
- H2O + 4 Porphobilinogen → Hydroxymethylbilane + 4 Ammonium in the cytosol. Hydroxymethylbilane synthase (EC 4.3.1.8), encoded by WP_089611976.1.
- Hydroxymethylbilane → H2O + Uroporphyrinogen III in the cytosol. Uroporphyrinogen-III synthase (EC 4.2.1.75), encoded by WP_089612357.1.
- 2 S-Adenosyl-L-methionine + Uroporphyrinogen III → 2 S-Adenosyl-L-homocysteine + Dihydrosirohydrochlorin + H+ in the cytosol. Uroporphyrinogen methyltransferase (EC 2.1.1.107), encoded by WP_089612357.1.
- Dihydrosirohydrochlorin + NAD+ → H+ + NADH + Sirohydrochlorin in the cytosol. Sirohydrochlorin dehydrogenase (NAD) (EC 1.3.1.76), encoded by WP_089612358.1.
- Fe2+ + Sirohydrochlorin → 3 H+ + Siroheme in the cytosol. Sirohydrochlorin ferrochelatase (EC 4.99.1.4), encoded by WP_089612358.1.
- 4 H+ + Uroporphyrinogen III → 4 CO2 + Coproporphyrinogen III in the cytosol. Uroporphyrinogen decarboxylase (uroporphyrinogen III) (EC 4.1.1.37), encoded by WP_089608748.1.
- Coproporphyrinogen III + 2 H+ + O2 → 2 CO2 + 2 H2O + Protoporphyrinogen IX in the cytosol. Coproporphyrinogen oxidase (O2 required) (EC 1.3.3.3), encoded by WP_089608573.1.
- 1.5 O2 + Protoporphyrinogen IX → 3 H2O + Protoporphyrin in the cytosol. Protoporphyrinogen oxidase (aerobic) (EC 1.3.3.4), encoded by WP_089608746.1 or WP_089612505.1.
- Fe2+ + Protoporphyrin → 2 H+ + Protoheme in the cytosol. Ferrochelatase (EC 4.99.1.1), encoded by WP_089608747.1.
- L-Glutamate + 2-Oxo-3-hydroxy-4-phosphobutanoate ⇌ 2-Oxoglutarate + O-Phospho-4-hydroxy-L-threonine in the cytosol. O-Phospho-4-hydroxy-L-threonine:2-oxoglutarate aminotransferase (EC 2.6.1.52), encoded by WP_089608855.1.
- H2O + O-Phospho-4-hydroxy-L-threonine → 4-Hydroxy-L-threonine + Phosphate in the cytosol. 4-Hydroxy-L-threonine synthase (EC 4.2.3.1), encoded by WP_089609817.1.
- 4-Hydroxy-L-threonine + ATP → ADP + H+ + O-Phospho-4-hydroxy-L-threonine in the cytosol. 4-Hydroxy-L-threonine kinase (EC 2.7.1), no gene assigned.
- 5-amino-1-(5-phospho-D-ribosyl)imidazole + H2O + NAD+ → 4-Amino-2-methyl-5-phosphomethylpyrimidine + 2 Formate + 3 H+ + NADH in the cytosol. 4-amino-2-methyl-5-phosphomethylpyrimidine synthetase, encoded by WP_089609160.1.
- 4-Amino-2-methyl-5-phosphomethylpyrimidine + ATP → 2-Methyl-4-amino-5-hydroxymethylpyrimidine diphosphate + ADP in the cytosol. Phosphomethylpyrimidine kinase (EC 2.7.4.7), encoded by WP_089609244.1 or WP_089609717.1.
- L-Aspartate + H+ → Beta-Alanine + CO2 in the cytosol. Aspartate 1-decarboxylase (EC 4.1.1.15), encoded by WP_089610353.1.
- Beta-Alanine + ATP + (R)-Pantoate → AMP + H+ + (R)-Pantothenate + Diphosphate in the cytosol. Pantothenate synthase (EC 6.3.2.1), encoded by WP_089610351.1.
- ATP + (R)-Pantothenate → D-4'-Phosphopantothenate + ADP + H+ in the cytosol. Pantothenate kinase (EC 2.7.1.33), encoded by WP_089609428.1.
- D-4'-Phosphopantothenate + CTP + L-Cysteine → N-((R)-4-Phosphopantothenoyl)-L-cysteine + CMP + H+ + Diphosphate in the cytosol. Phosphopantothenate-cysteine ligase (EC 6.3.2.5), encoded by WP_089610057.1.
- N-((R)-4-Phosphopantothenoyl)-L-cysteine + H+ → CO2 + Pantetheine 4'-phosphate in the cytosol. Phosphopantothenoylcysteine decarboxylase (EC 4.1.1.36), encoded by WP_089610057.1.
- ATP + H+ + Pantetheine 4'-phosphate → Dephospho-CoA + Diphosphate in the cytosol. Pantetheine-phosphate adenylyltransferase (EC 2.7.7.3), encoded by WP_089612078.1.
- ATP + Dephospho-CoA → ADP + CoA + H+ in the cytosol. Dephospho-CoA kinase (EC 2.7.1.24), encoded by WP_089612656.1.
- Dethiobiotin + 2 Sulfur ⇌ Biotin + Hydrogen sulfide in the cytosol. Biotin synthase (EC 2.8.1.6), encoded by WP_089612356.1.
- GTP + H2O → Cyclic pyranopterin monophosphate + Diphosphate in the cytosol. Cyclic pyranopterin monophosphate synthase (EC 4.1.99.18), no gene assigned.
- Cyclic pyranopterin monophosphate + Cu2+ + 2 MoaD Protein with thiocarboxylate → 5 H+ + 2 MoaD Protein with carboxylate + Molybdopterin in the cytosol. Molybdopterin synthase, no gene assigned.
- ATP + H+ + MoaD Protein with carboxylate → MoaD Protein with bound AMP + Diphosphate in the cytosol. Molybdopterin synthase sulfurylase, no gene assigned.
- IscS with bound sulfur + MoaD Protein with bound AMP + NADH → AMP + IscS sulfur acceptor protein + MoaD Protein with thiocarboxylate + NAD+ in the cytosol. MoaD sulfuration (nadh, assumed), no gene assigned.
- L-Cysteine + IscS sulfur acceptor protein → L-Alanine + IscS with bound sulfur in the cytosol. ISC Cysteine desulfuration, encoded by WP_089612387.1.
- [2Fe-1S] desulfurated iron-sulfur cluster + IscS with bound sulfur + IscU scaffold protein → 4 H+ + IscS sulfur acceptor protein + IscU with bound [2Fe-2S] cluster in the cytosol. ISC [2Fe-2S] regeneration, encoded by WP_089612386.1 and WP_089612387.1.
- FADH2 + 2 Fe2+ + 2 IscS with bound sulfur + IscU with bound [2Fe-2S] cluster → FAD + 6 H+ + 2 IscS sulfur acceptor protein + IscU with two bound [2Fe-2S] clusters in the cytosol. ISC [2Fe-2S] Synthesis II, encoded by WP_089612386.1 and WP_089612387.1.
- FADH2 + 2 H+ + IscU with two bound [2Fe-2S] clusters → FAD + IscU with bound [4Fe-4S] cluster in the cytosol. ISC [4Fe-4S] Reduction, encoded by WP_089612386.1 or (WP_089612386.1 and WP_089612387.1).
- 4 H+ + IscU with bound [4Fe-4S] cluster → [4Fe-4S] iron-sulfur cluster + IscU scaffold protein in the cytosol. ISC [4Fe-4S] Transfer, encoded by (WP_089610952.1 and WP_089612386.1) or (WP_089612386.1 and WP_089612387.1).
- [4Fe-4S] iron-sulfur cluster + 2 S-Adenosyl-L-methionine + H+ + NAD+ + Octanoate (protein bound) → [2Fe-2S] iron-sulfur cluster + 2 5'-Deoxyadenosine + 2 Fe2+ + Lipoate (protein bound) + 2 L-Methionine + NADH in the cytosol. Lipoate synthase, no gene assigned.
- [2Fe-2S] iron-sulfur cluster + S-Adenosyl-L-methionine + Dethiobiotin → [2Fe-1S] desulfurated iron-sulfur cluster + Biotin + 5'-Deoxyadenosine + H+ + L-Methionine in the cytosol. Biotin synthase, no gene assigned.
- 5'-Deoxyadenosine + H2O → 5'-deoxyribose + Adenine in the cytosol. 5'-deoxyadenosine nuclosidase, no gene assigned.
- 4 H+ + IscU with bound [2Fe-2S] cluster → [2Fe-2S] iron-sulfur cluster + IscU scaffold protein in the cytosol. ISC [2Fe-2S] Transfer, encoded by (WP_089610952.1 and WP_089612386.1) or (WP_089612386.1 and WP_089612387.1).
- ATP + H+ + Molybdopterin → Adenylated molybdopterin + Diphosphate in the cytosol. Molybdopterin adenylyltransferase (EC 2.7.7.75), encoded by WP_089609506.1.
- Molybdenum cofactor + Adenylated molybdopterin → AMP + Bis-molybdenum cofactor + Cu2+ in the cytosol. Bis-molybdenum cofactor synthase, encoded by WP_089609681.1 or WP_089612256.1.
- Bis-molybdenum cofactor + GTP + H+ → Bis-molybdopterin mono-guanine dinucleotide + Diphosphate in the cytosol. Bis-molybdopterin guanine dinucleotide synthase (single GDP), encoded by WP_089612252.1 or WP_089612254.1.
- Bis-molybdopterin mono-guanine dinucleotide + GTP + H+ → Bis-molybdopterin guanine dinucleotide + Diphosphate in the cytosol. Bis-molybdopterin guanine dinucleotide synthase, encoded by WP_089612252.1 or WP_089612254.1.
- 2 H+ + Molybdate + Adenylated molybdopterin → AMP + Cu2+ + H2O + Molybdenum cofactor in the cytosol. Molybdenum cofactor synthase, encoded by WP_089609681.1 or WP_089612256.1.
- D-Ribulose 5-phosphate → 3,4-dihydroxy-2-butanone 4-phosphate + Formate + H+ in the cytosol. 3,4-Dihydroxy-2-butanone-4-phosphate synthase (EC 4.1.99.12), encoded by WP_089610149.1.
- 4-(1-D-Ribitylamino)-5-aminouracil + 3,4-dihydroxy-2-butanone 4-phosphate → 6,7-Dimethyl-8-(1-D-ribityl)lumazine + 2 H2O + Phosphate in the cytosol. Riboflavin synthase (EC 2.5.1.78), encoded by WP_089610151.1 or (WP_089610147.1 and WP_089610151.1).
- 2 6,7-Dimethyl-8-(1-D-ribityl)lumazine → 4-(1-D-Ribitylamino)-5-aminouracil + Riboflavin in the cytosol. Riboflavin synthase (EC 2.5.1.9), encoded by WP_089610147.1 or (WP_089610147.1 and WP_089610151.1).
- H+ + NADPH + Riboflavin → NADP+ + Reduced riboflavin in the cytosol. Flavin reductase (EC 1.5.1.41), encoded by WP_089612101.1.
- H+ + NADH + Riboflavin → NAD+ + Reduced riboflavin in the cytosol. Flavin reductase (NAD) (EC 1.5.1.41), encoded by WP_089612101.1.
- ATP + Riboflavin → ADP + FMN + H+ in the cytosol. Riboflavin kinase (EC 2.7.1.26), encoded by WP_089611243.1.
- ATP + FMN + H+ → FAD + Diphosphate in the cytosol. FMN adenylyltransferase (EC 2.7.7.2), encoded by WP_089611243.1.
- FMN + H+ + NADH → Reduced FMN + NAD+ in the cytosol. FMN reductase (EC 1.5.1.42), encoded by WP_089610861.1.
- D-Erythrose 4-phosphate + H2O + NAD+ ⇌ 4-Phospho-D-erythronate + 2 H+ + NADH in the cytosol. Erythrose 4-phosphate dehydrogenase (EC 1.2.1.72), encoded by WP_089608827.1.
- 4-Phospho-D-erythronate + NAD+ ⇌ H+ + NADH + 2-Oxo-3-hydroxy-4-phosphobutanoate in the cytosol. Erythronate 4-phosphate (4per) dehydrogenase (EC 1.1.1.290), no gene assigned.
- ATP + GDP → AMP + H+ + Guanosine 3',5'-bis(diphosphate) in the cytosol. GDP diphosphokinase (EC 2.7.6.5), encoded by WP_089609069.1 or WP_089612646.1.
- H2O + Guanosine 3',5'-bis(diphosphate) → GDP + Diphosphate in the cytosol. Guanosine-3',5'-bis(diphosphate) 3'-diphosphatase (EC 3.1.7.2), encoded by WP_089609069.1 or WP_089612507.1.
- Oxidized glutathione + H+ + NADPH ⇌ 2 Reduced glutathione + NADP+ in the cytosol. Glutathione oxidoreductase (EC 1.8.1.7), no gene assigned.
- GTP + H2O → 2-Amino-4-hydroxy-6-(erythro-1,2,3-trihydroxypropyl)dihydropteridine triphosphate + Formate + H+ in the cytosol. GTP cyclohydrolase I (EC 3.5.4.16), encoded by WP_089611582.1 or WP_089611820.1.
- 2-Amino-4-hydroxy-6-(erythro-1,2,3-trihydroxypropyl)dihydropteridine triphosphate + H2O → Dihydroneopterin monophosphate + H+ + Diphosphate in the cytosol. Dihydroneopterin triphosphate pyrophosphatase (EC 3.6.1.67), encoded by WP_089609246.1 or WP_089611022.1.
- Dihydroneopterin monophosphate + H2O → Dihydroneopterin + Phosphate in the cytosol. Dihydroneopterin monophosphate dephosphorylase (EC 3.6.1.-), encoded by WP_089609246.1 or WP_089611022.1.
- Dihydroneopterin ⇌ 6-hydroxymethyl dihydropterin + Glycolaldehyde in the cytosol. Dihydroneopterin aldolase reversible (EC 4.1.2.25), encoded by WP_089609274.1.
- 6-hydroxymethyl dihydropterin + ATP → 6-hydroxymethyl-dihydropterin pyrophosphate + AMP + H+ in the cytosol. 6-hydroxymethyl-dihydropterin pyrophosphokinase (EC 2.7.6.3), no gene assigned.
- GTP + 3 H2O → 2,5-Diamino-6-(ribosylamino)-4-(3H)-pyrimidinone 5'-phosphate + Formate + 2 H+ + Diphosphate in the cytosol. GTP cyclohydrolase II (25drapp) (EC 3.5.4.25), encoded by WP_089610149.1.
- 2,5-Diamino-6-(ribosylamino)-4-(3H)-pyrimidinone 5'-phosphate + H+ + H2O → 5-Amino-6-(5'-phosphoribosylamino)uracil + Ammonium in the cytosol. Diaminohydroxyphosphoribosylaminopryrimidine deaminase (25drapp) (EC 3.5.4.26), no gene assigned.
- 5-Amino-6-(5'-phosphoribosylamino)uracil + H+ + NADPH → 5-Amino-6-(5'-phosphoribitylamino)uracil + NADP+ in the cytosol. 5-amino-6-(5-phosphoribosylamino)uracil reductase (EC 1.1.1.193), no gene assigned.
- 5-Amino-6-(5'-phosphoribitylamino)uracil + H2O → 4-(1-D-Ribitylamino)-5-aminouracil + Phosphate in the cytosol. Pyrimidine phosphatase (EC 3.1.3.-), no gene assigned.
- ATP + GTP → AMP + Guanosine 3'-diphosphate 5'-triphosphate + H+ in the cytosol. GTP diphosphokinase (EC 2.7.6.5), encoded by WP_089609069.1 or WP_089612646.1.
- Guanosine 3'-diphosphate 5'-triphosphate + H2O → GTP + Diphosphate in the cytosol. Guanosine 3'-diphosphate 5'-triphosphate 3'-diphosphatase (EC 3.1.7.2), encoded by WP_089609069.1 or WP_089612507.1.
- 4-Methyl-5-(2-hydroxyethyl)-thiazole + ATP → 4-Methyl-5-(2-phosphoethyl)-thiazole + ADP + H+ in the cytosol. Hydroxyethylthiazole kinase (EC 2.7.1.50), encoded by WP_089612126.1.
- 4-Amino-5-hydroxymethyl-2-methylpyrimidine + ATP → 4-Amino-2-methyl-5-phosphomethylpyrimidine + ADP + H+ in the cytosol. Hydroxymethylpyrimidine kinase (ATP) (EC 2.7.1.49), encoded by WP_089609244.1 or WP_089609717.1.
- ATP + Lipoate → Lipoyl-AMP + Diphosphate in the cytosol. Lipoate-ATP adenylate transferase (EC 2.7.7.63), encoded by WP_089612294.1.
- Lipoyl-AMP → AMP + Lipoate (protein bound) in the cytosol. Lipoyl-adenylate protein ligase, encoded by WP_089612294.1.
- 3-Methyl-2-oxobutanoate + H2O + 5,10-Methylenetetrahydrofolate → 2-Dehydropantoate + 5,6,7,8-Tetrahydrofolate in the cytosol. 3-methyl-2-oxobutanoate hydroxymethyltransferase (EC 2.1.2.11), encoded by WP_089610349.1.
- 2-Dehydropantoate + H+ + NADPH → NADP+ + (R)-Pantoate in the cytosol. 2-dehydropantoate 2-reductase (EC 1.1.1.169), encoded by WP_089609198.1.
- H2O + NAD+ → AMP + 2 H+ + NMN in the cytosol. NAD diphosphatase (EC 3.6.1.9), encoded by WP_089608523.1 or WP_089612249.1.
- ATP + H+ + NMN → NAD+ + Diphosphate in the cytosol. Nicotinamide-nucleotide adenylyltransferase (EC 2.7.7.18), encoded by WP_089608680.1.
- ATP + NAD+ → ADP + H+ + NADP+ in the cytosol. NAD kinase (EC 2.7.1.23), encoded by WP_089611068.1.
- ATP + Deamino-NAD+ + Ammonium → AMP + H+ + NAD+ + Diphosphate in the cytosol. NAD synthase (nh3) (EC 6.3.1.5), encoded by WP_089609535.1.
- H2O + Nicotinamide → Nicotinate + Ammonium in the cytosol. Nicotinamidase (EC 3.5.1.19), encoded by WP_089609904.1 or WP_089610883.1.
- O-Succinylbenzoyl-CoA → CoA + 1,4-Dihydroxy-2-naphthoate in the cytosol. Naphthoate synthase (EC 4.1.3.36), no gene assigned.
- ATP + H+ + Octanoate (n-C8:0) → AMP + Octanoate (protein bound) + Diphosphate in the cytosol. Octanoate non-lipoylated apo domain ligase, encoded by WP_089612294.1.
- ATP + N Ribosylnicotinamide C11H15N2O5 → ADP + H+ + NMN in the cytosol. Ribosylnicotinamide kinase (EC 2.7.1.22), encoded by WP_089608773.1.